One subsystem of NGO_556_polished (aimeepotter/Gc_GENRE_2022), a genome-scale metabolic model of an organism or community that the file does not name: 21 reactions and 20 genes.
The model file names no subsystems; reactions are grouped by the subsystem or pathway that their identifiers have in BiGG, VMH, KEGG or MetaCyc, so a group may be only a fragment of its pathway.

1. Adenylosuccinate synthase, EC 6.3.4.4
   L-Aspartate + GTP + IMP => N6-1-2-Dicarboxyethyl-AMP + GDP + 2 H + Phosphate  (default)
   Genes: NGO0398

2. Adenylsuccinate lyase, EC 4.3.2.2
   N6-1-2-Dicarboxyethyl-AMP <=> AMP + Fumarate  (default)
   Genes: NGO1711

3. Adenylosuccinate lyase, EC 4.3.2.2
   S-2-5-Amino-1-5-phospho-D-ribosyl-imidazole-4-carboxamidosuccinate <=> 5-Amino-1-5-Phospho-D-ribosyl-imidazole-4-carboxamide + Fumarate  (default)
   Genes: NGO1711

4. Phosphoribosylaminoimidazolecarboxamide formyltransferase, EC 2.1.2.3
   10-Formyltetrahydrofolate + 5-Amino-1-5-Phospho-D-ribosyl-imidazole-4-carboxamide => 5-Formamido-1-5-phospho-D-ribosyl-imidazole-4-carboxamide + 5-6-7-8-Tetrahydrofolate  (default)
   Genes: NGO1466

5. IMP cyclohydrolase, EC 2.1.2.3, 3.5.4.10
   H2O + IMP <=> 5-Formamido-1-5-phospho-D-ribosyl-imidazole-4-carboxamide  (default)
   Genes: NGO1466

6. Phosphoribosylaminoimidazole carboxylase (mutase rxn), EC 5.4.99.18
   5-amino-1-5-phospho-D-ribosyl-imidazole-4-carboxylate <=> 5-phosphoribosyl-5-carboxyaminoimidazole  (default)
   Genes: NGO0748

7. Aspartate carbamoyltransferase, EC 2.1.3.2
   L-Aspartate + Carbamoyl-phosphate => N-Carbamoyl-L-aspartate + H + Phosphate  (default)
   Genes: NGO1876 and NGO1877

8. Dihydroorotase, EC 3.5.2.3
   S-Dihydroorotate + H2O <=> N-Carbamoyl-L-aspartate + H  (default)
   Genes: NGO0255

9. CTP synthase (glutamine), EC 6.3.4.2
   ATP + L-Glutamine + H2O + UTP => ADP + CTP + L-Glutamate + 2 H + Phosphate  (default)
   Genes: NGO1212

10. Dihydoorotic acid dehydrogenase (quinone8)
   S-Dihydroorotate + 1e-07 Flavin-adenine-dinucleotide-oxidized + 1e-07 FMN + Ubiquinone-8 => Orotate + Ubiquinol-8  (default)
   Genes: NGO1761

11. Orotate phosphoribosyltransferase, EC 2.4.2.10
   Orotidine-5-phosphate + Diphosphate <=> Orotate + 5-Phospho-alpha-D-ribose-1-diphosphate  (default)
   Genes: NGO0029

12. Glutamine phosphoribosyldiphosphate amidotransferase, EC 2.4.2.14
   L-Glutamine + H2O + 5-Phospho-alpha-D-ribose-1-diphosphate => L-Glutamate + Diphosphate + 5-Phospho-beta-D-ribosylamine  (default)
   Genes: NGO0263

13. Phosphoribosylglycinamide synthase, EC 6.3.4.13
   ATP + Glycine + 5-Phospho-beta-D-ribosylamine <=> ADP + N1-5-Phospho-D-ribosyl-glycinamide + H + Phosphate  (default)
   Genes: NGO1939

14. GAR transformylase-T, EC 2.1.2, 2.1.2.-
   ATP + Formate + N1-5-Phospho-D-ribosyl-glycinamide => ADP + N2-Formyl-N1-5-phospho-D-ribosyl-glycinamide + H + Phosphate  (default)
   Genes: NGO1224

15. Phosphoribosylformylglycinamidine synthase, EC 6.3.5.3
   ATP + N2-Formyl-N1-5-phospho-D-ribosyl-glycinamide + L-Glutamine + H2O => ADP + 2-Formamido-N1-5-phospho-D-ribosyl-acetamidine + L-Glutamate + H + Phosphate  (default)
   Genes: NGO1183

16. Phosphoribosylaminoimidazole synthase, EC 6.3.3.1
   ATP + 2-Formamido-N1-5-phospho-D-ribosyl-acetamidine => ADP + 5-amino-1-5-phospho-D-ribosyl-imidazole + 2 H + Phosphate  (default)
   Genes: NGO0526

17. Phosphoribosylaminoimidazole carboxylase, EC 6.3.4.18
   5-amino-1-5-phospho-D-ribosyl-imidazole + ATP + Bicarbonate => 5-phosphoribosyl-5-carboxyaminoimidazole + ADP + H + Phosphate  (default)
   Genes: NGO0875

18. IMP dehydrogenase, EC 1.1.1.205
   H2O + IMP + Nicotinamide-adenine-dinucleotide => H + Nicotinamide-adenine-dinucleotide--reduced + Xanthosine-5-phosphate  (default)
   Genes: NGO0799

19. GMP synthase, EC 6.3.5.2
   ATP + L-Glutamine + H2O + Xanthosine-5-phosphate => AMP + L-Glutamate + GMP + 2 H + Diphosphate  (default)
   Genes: NGO2164

20. Orotidine-5'-phosphate decarboxylase, EC 4.1.1.23
   H + Orotidine-5-phosphate => CO2 + UMP  (default)
   Genes: NGO0401

21. Phosphoribosylaminoimidazolesuccinocarboxamide synthase, EC 6.3.2.6
   5-amino-1-5-phospho-D-ribosyl-imidazole-4-carboxylate + L-Aspartate + ATP => S-2-5-Amino-1-5-phospho-D-ribosyl-imidazole-4-carboxamidosuccinate + ADP + H + Phosphate  (default)
   Genes: NGO0333

Genes: NGO1711, NGO0398, NGO1466, NGO0875, NGO0748, NGO1876, NGO1877, NGO1212, NGO1761, NGO0255, NGO1224, NGO0263, NGO2164, NGO0799, NGO0401, NGO0029, NGO1939, NGO0526, NGO0333, NGO1183

Subsystem: Purine and Pyrimidine Biosynthesis